# Biosynthesis of amino acids - Acinetobacter sp. ASP199
KEGG pathway acaq01230
Organism: Acinetobacter sp. ASP199 (Prokaryotes > Bacteria > other Gammaproteobacteria > Acinetobacter)
Projected from a reference pathway through KEGG orthologs, so not all of it need apply to this organism.
Only part of this genome's gene assignments is listed here.
Class: Pathway map

## Lysine biosynthesis, succinyl-DAP pathway, aspartate => lysine (module M00016, complete in this genome)
1. L-Aspartate => 4-Phospho-L-aspartate. Reaction R00480.
2. 4-Phospho-L-aspartate => L-Aspartate 4-semialdehyde. L-Aspartate 4-semialdehyde + Orthophosphate + NADP+ <=> 4-Phospho-L-aspartate + NADPH + H+ (R02291, EC 1.2.1.11). Catalysed by aspartate-semialdehyde dehydrogenase: asd (IHE35_01910).
3. L-Aspartate 4-semialdehyde => (2S,4S)-4-Hydroxy-2,3,4,5-tetrahydrodipicolinate. Reaction R10147.
4. (2S,4S)-4-Hydroxy-2,3,4,5-tetrahydrodipicolinate => 2,3,4,5-Tetrahydrodipicolinate. 2,3,4,5-Tetrahydrodipicolinate + NAD+ + H2O <=> (2S,4S)-4-Hydroxy-2,3,4,5-tetrahydrodipicolinate + NADH + H+ (R04198, EC 1.17.1.8). Catalysed by 4-hydroxy-tetrahydrodipicolinate reductase: dapB (IHE35_14315). Alternatively: 2,3,4,5-Tetrahydrodipicolinate + NADP+ + H2O <=> (2S,4S)-4-Hydroxy-2,3,4,5-tetrahydrodipicolinate + NADPH + H+ (R04199, EC 1.17.1.8). Catalysed by 4-hydroxy-tetrahydrodipicolinate reductase: dapB.
5. 2,3,4,5-Tetrahydrodipicolinate => N-Succinyl-2-L-amino-6-oxoheptanedioate. Succinyl-CoA + 2,3,4,5-Tetrahydrodipicolinate + H2O <=> CoA + N-Succinyl-2-L-amino-6-oxoheptanedioate (R04365, EC 2.3.1.117). Catalysed by 2,3,4,5-tetrahydropyridine-2,6-dicarboxylate N-succinyltransferase: dapD (IHE35_09825).
6. N-Succinyl-2-L-amino-6-oxoheptanedioate => N-Succinyl-LL-2,6-diaminoheptanedioate. Reaction R04475.
7. N-Succinyl-LL-2,6-diaminoheptanedioate => LL-2,6-Diaminoheptanedioate. N-Succinyl-LL-2,6-diaminoheptanedioate + H2O <=> Succinate + LL-2,6-Diaminoheptanedioate (R02734, EC 3.5.1.18). Catalysed by succinyl-diaminopimelate desuccinylase: dapE (IHE35_10925).
8. LL-2,6-Diaminoheptanedioate <=> meso-2,6-Diaminoheptanedioate (R02735, EC 5.1.1.7). Catalysed by diaminopimelate epimerase: dapF (IHE35_10155).
9. meso-2,6-Diaminoheptanedioate => L-Lysine. Reaction R00451.

## Isoleucine biosynthesis, threonine => 2-oxobutanoate => isoleucine (module M00570, complete in this genome)
1. L-Threonine => 2-Oxobutanoate. L-Threonine <=> 2-Oxobutanoate + Ammonia (R00996, EC 4.3.1.19). Catalysed by threonine dehydratase: ilvA (IHE35_06265).
2. 2-Oxobutanoate => (S)-2-Aceto-2-hydroxybutanoate. Pyruvate + 2-Oxobutanoate <=> (S)-2-Aceto-2-hydroxybutanoate + CO2 (R08648, EC 2.2.1.6). Catalysed by acetolactate synthase I/III small subunit: ilvN (IHE35_02380).
3. (S)-2-Aceto-2-hydroxybutanoate <=> (R)-3-Hydroxy-3-methyl-2-oxopentanoate (R05069, EC 1.1.1.86). Catalysed by ketol-acid reductoisomerase: ilvC (IHE35_02385).
4. (R)-3-Hydroxy-3-methyl-2-oxopentanoate => (R)-2,3-Dihydroxy-3-methylpentanoate. (R)-2,3-Dihydroxy-3-methylpentanoate + NADP+ <=> (R)-3-Hydroxy-3-methyl-2-oxopentanoate + NADPH + H+ (R05068, EC 1.1.1.86). Catalysed by ketol-acid reductoisomerase: ilvC.
5. (R)-2,3-Dihydroxy-3-methylpentanoate => (S)-3-Methyl-2-oxopentanoic acid. Reaction R05070.
6. (S)-3-Methyl-2-oxopentanoic acid <=> L-Isoleucine. Reaction R02199.

## Arginine biosynthesis, ornithine => arginine (module M00844, complete in this genome)
1. Carbamoyl phosphate + L-Ornithine => L-Citrulline. Carbamoyl phosphate + L-Ornithine <=> Orthophosphate + L-Citrulline (R01398, EC 2.1.3.3). Catalysed by ornithine carbamoyltransferase: argF (IHE35_06335).
2. L-Citrulline + L-Aspartate => N-(L-Arginino)succinate. ATP + L-Citrulline + L-Aspartate <=> AMP + Diphosphate + N-(L-Arginino)succinate (R01954, EC 6.3.4.5). Catalysed by argininosuccinate synthase: argG (IHE35_04530).
3. N-(L-Arginino)succinate => L-Arginine + Fumarate. N-(L-Arginino)succinate <=> Fumarate + L-Arginine (R01086, EC 4.3.2.1). Catalysed by argininosuccinate lyase: argH (IHE35_01130).

## Cysteine biosynthesis, serine => cysteine (module M00021, complete in this genome)
1. L-Serine => O-Acetyl-L-serine. L-Serine + Acetyl-CoA <=> O-Acetyl-L-serine + CoA (R00586, EC 2.3.1.30). Catalysed by serine O-acetyltransferase: cysE (IHE35_05770).
2. O-Acetyl-L-serine + Hydrogen sulfide => L-Cysteine. O-Acetyl-L-serine + Hydrogen sulfide <=> L-Cysteine + Acetate (R00897, EC 2.5.1.47). Catalysed by cysteine synthase: cysK (IHE35_07415).

## Pentose phosphate pathway, non-oxidative phase, fructose-6P => ribose-5P (module M00007, partly present)
1. D-Fructose 6-phosphate + D-Glyceraldehyde 3-phosphate <=> D-Erythrose 4-phosphate + D-Xylulose 5-phosphate (R01067, EC 2.2.1.1). Catalysed by transketolase: tkt (IHE35_05620).
2. D-Erythrose 4-phosphate + D-Fructose 6-phosphate <=> Sedoheptulose 7-phosphate + D-Glyceraldehyde 3-phosphate. Reaction R08575.
3. Sedoheptulose 7-phosphate + D-Glyceraldehyde 3-phosphate <=> D-Ribose 5-phosphate + D-Xylulose 5-phosphate (R01641, EC 2.2.1.1). Catalysed by transketolase: tkt.
4. D-Xylulose 5-phosphate <=> D-Ribulose 5-phosphate. Reaction R01529.
5. D-Ribulose 5-phosphate <=> D-Ribose 5-phosphate. D-Ribose 5-phosphate <=> D-Ribulose 5-phosphate (R01056, EC 5.3.1.6). Catalysed by ribose 5-phosphate isomerase A: rpiA (IHE35_06270).

## Serine biosynthesis, glycerate-3P => serine (module M00020, partly present)
1. 3-Phospho-D-glycerate <=> 3-Phosphonooxypyruvate. Reaction R01513.
2. 3-Phosphonooxypyruvate <=> O-Phospho-L-serine. O-Phospho-L-serine + 2-Oxoglutarate <=> 3-Phosphonooxypyruvate + L-Glutamate (R04173, EC 2.6.1.52). Catalysed by phosphoserine aminotransferase: serC (IHE35_10070).
3. O-Phospho-L-serine => L-Serine. O-Phospho-L-serine + H2O <=> L-Serine + Orthophosphate (R00582, EC 3.1.3.3). Catalysed by phosphoserine phosphatase: serB (IHE35_00335); phosphoserine / homoserine phosphotransferase: thrH (IHE35_03615).

## Further reactions
Pyruvate => (S)-2-Acetolactate. (S)-2-Acetolactate + CO2 <=> 2 Pyruvate (R00226, EC 2.2.1.6). Catalysed by acetolactate synthase I/III small subunit: ilvN.
(S)-2-Acetolactate <=> 3-Hydroxy-3-methyl-2-oxobutanoic acid (R05071, EC 1.1.1.86). Catalysed by ketol-acid reductoisomerase: ilvC.
3-Hydroxy-3-methyl-2-oxobutanoic acid => (R)-2,3-Dihydroxy-3-methylbutanoate. (R)-2,3-Dihydroxy-3-methylbutanoate + NADP+ <=> 3-Hydroxy-3-methyl-2-oxobutanoic acid + NADPH + H+ (R04440, EC 1.1.1.86). Catalysed by ketol-acid reductoisomerase: ilvC.
L-Homoserine => O-Succinyl-L-homoserine. Succinyl-CoA + L-Homoserine <=> CoA + O-Succinyl-L-homoserine (R01777, EC 2.3.1.46). Catalysed by homoserine O-acetyltransferase/O-succinyltransferase: IHE35_02110.
L-Homoserine => O-Phospho-L-homoserine. ATP + L-Homoserine <=> ADP + O-Phospho-L-homoserine (R01771, EC 2.7.1.39). Catalysed by phosphoserine / homoserine phosphotransferase: thrH.
N-Acetyl-L-glutamate => N-Acetyl-L-glutamate 5-phosphate. ATP + N-Acetyl-L-glutamate <=> ADP + N-Acetyl-L-glutamate 5-phosphate (R02649, EC 2.7.2.8). Catalysed by acetylglutamate kinase: argB (IHE35_03300).
2-Dehydro-3-deoxy-D-arabino-heptonate 7-phosphate => 3-Dehydroquinate. 2-Dehydro-3-deoxy-D-arabino-heptonate 7-phosphate <=> 3-Dehydroquinate + Orthophosphate (R03083, EC 4.2.3.4). Catalysed by 3-dehydroquinate synthase: aroB (IHE35_13180).
3-Dehydroquinate => 3-Dehydroshikimate. 3-Dehydroquinate <=> 3-Dehydroshikimate + H2O (R03084, EC 4.2.1.10). Catalysed by 3-dehydroquinate dehydratase II: aroQ (IHE35_06425).
Shikimate => Shikimate 3-phosphate. ATP + Shikimate <=> ADP + Shikimate 3-phosphate (R02412, EC 2.7.1.71). Catalysed by shikimate kinase: aroK (IHE35_13185).
D-Glyceraldehyde 3-phosphate <=> 3-Phospho-D-glyceroyl phosphate. D-Glyceraldehyde 3-phosphate + Orthophosphate + NAD+ <=> 3-Phospho-D-glyceroyl phosphate + NADH + H+ (R01061, EC 1.2.1.12). Catalysed by glyceraldehyde 3-phosphate dehydrogenase (phosphorylating): IHE35_04835.
3-Phospho-D-glycerate <=> 2-Phospho-D-glycerate. 2-Phospho-D-glycerate <=> 3-Phospho-D-glycerate (R01518, EC 5.4.2.12). Catalysed by 2,3-bisphosphoglycerate-independent phosphoglycerate mutase: IHE35_13590.
Chorismate => Anthranilate. Chorismate + Ammonia <=> Anthranilate + Pyruvate + H2O (R00985, EC 4.1.3.27). Catalysed by anthranilate synthase component I: IHE35_01200.
Chorismate => Anthranilate. Chorismate + L-Glutamine <=> Anthranilate + Pyruvate + L-Glutamate (R00986, EC 4.1.3.27). Catalysed by anthranilate synthase component I: IHE35_01200.
(R)-2-Methylmalate => 2-Methylmaleate. (R)-2-Methylmalate <=> 2-Methylmaleate + H2O (R03896, EC 4.2.1.35). Catalysed by 3-isopropylmalate/(R)-2-methylmalate dehydratase small subunit: leuD (IHE35_01860).
2-Methylmaleate => D-erythro-3-Methylmalate. 2-Methylmaleate + H2O <=> D-erythro-3-Methylmalate (R03898, EC 4.2.1.35). Catalysed by 3-isopropylmalate/(R)-2-methylmalate dehydratase small subunit: leuD.
D-erythro-3-Methylmalate => 2-Oxobutanoate. 2-Oxobutanoate + CO2 + NADH + H+ <=> D-erythro-3-Methylmalate + NAD+ (R00994, EC 1.1.1.85). Catalysed by 3-isopropylmalate dehydrogenase: leuB (IHE35_01870).
Chorismate <=> Prephenate (R01715, EC 5.4.99.5). Catalysed by chorismate mutase / prephenate dehydratase: pheA (IHE35_09225).
Prephenate => Phenylpyruvate. Prephenate <=> Phenylpyruvate + H2O + CO2 (R01373, EC 4.2.1.51). Catalysed by chorismate mutase / prephenate dehydratase: pheA.
Phenylpyruvate => L-Phenylalanine. L-Phenylalanine + 2-Oxoglutarate <=> Phenylpyruvate + L-Glutamate (R00694, EC 2.6.1.1). Catalysed by aspartate aminotransferase: IHE35_09670.
3-(4-Hydroxyphenyl)pyruvate => L-Tyrosine. L-Tyrosine + 2-Oxoglutarate <=> 3-(4-Hydroxyphenyl)pyruvate + L-Glutamate (R00734, EC 2.6.1.1). Catalysed by aspartate aminotransferase: IHE35_09670.
Oxaloacetate + Acetyl-CoA => Citrate. Citrate + CoA <=> Acetyl-CoA + H2O + Oxaloacetate (R00351, EC 2.3.3.1). Catalysed by citrate synthase: gltA (IHE35_03945).
L-Arogenate => L-Phenylalanine. L-Arogenate <=> L-Phenylalanine + H2O + CO2 (R00691, EC 4.2.1.51). Catalysed by chorismate mutase / prephenate dehydratase: pheA.
5-Phospho-alpha-D-ribose 1-diphosphate => 1-(5-Phospho-D-ribosyl)-ATP. 1-(5-Phospho-D-ribosyl)-ATP + Diphosphate <=> ATP + 5-Phospho-alpha-D-ribose 1-diphosphate (R01071, EC 2.4.2.17). Catalysed by ATP phosphoribosyltransferase: IHE35_11600.
3-Methyl-2-oxobutanoic acid => alpha-Isopropylmalate. alpha-Isopropylmalate + CoA <=> Acetyl-CoA + 3-Methyl-2-oxobutanoic acid + H2O (R01213, EC 2.3.3.13). Catalysed by 2-isopropylmalate synthase: leuA (IHE35_02115).
alpha-Isopropylmalate => (2R,3S)-3-Isopropylmalate. (2R,3S)-3-Isopropylmalate <=> alpha-Isopropylmalate (R10170, EC 4.2.1.33). Catalysed by 3-isopropylmalate/(R)-2-methylmalate dehydratase small subunit: leuD.
(2R,3S)-3-Isopropylmalate => 4-Methyl-2-oxopentanoate. (2R,3S)-3-Isopropylmalate + NAD+ <=> 4-Methyl-2-oxopentanoate + CO2 + NADH + H+ (R10052, EC 1.1.1.85). Catalysed by 3-isopropylmalate dehydrogenase: leuB.
L-Aspartate <=> Oxaloacetate. L-Aspartate + 2-Oxoglutarate <=> Oxaloacetate + L-Glutamate (R00355, EC 2.6.1.1). Catalysed by aspartate aminotransferase: IHE35_09670.
L-Glutamine => L-Glutamate. 2 L-Glutamate + NADP+ <=> L-Glutamine + 2-Oxoglutarate + NADPH + H+ (R00114, EC 1.4.1.13). Catalysed by glutamate synthase (NADPH) large chain: gltB (IHE35_13170); glutamate synthase (NADPH) small chain: IHE35_13165.
L-Serine => Pyruvate. L-Serine <=> Pyruvate + Ammonia (R00220, EC 4.3.1.19). Catalysed by threonine dehydratase: ilvA.
O-Phospho-L-serine => L-Cysteine. O-Phospho-L-serine + Hydrogen sulfide <=> L-Cysteine + Orthophosphate (R07274, EC 2.5.1.47). Catalysed by cysteine synthase: cysK.
O-Acetyl-L-serine => S-Sulfo-L-cysteine. O-Acetyl-L-serine + Thiosulfate <=> S-Sulfo-L-cysteine + Acetate (R03132, EC 2.5.1.144). Catalysed by S-sulfo-L-cysteine synthase (O-acetyl-L-serine-dependent): cysM (IHE35_12015).
L-Histidinol => L-Histidine. L-Histidinol + 2 NAD+ + H2O <=> L-Histidine + 2 NADH + 2 H+ (R01158, EC 1.1.1.23). Catalysed by histidinol dehydrogenase: hisD (IHE35_11590).

## Modules complete in this genome
Cysteine biosynthesis, serine => cysteine (M00021)
Citrate cycle, first carbon oxidation, oxaloacetate => 2-oxoglutarate (M00010)
Lysine biosynthesis, succinyl-DAP pathway, aspartate => lysine (M00016)
Isoleucine biosynthesis, threonine => 2-oxobutanoate => isoleucine (M00570)
Leucine biosynthesis, 2-oxoisovalerate => 2-oxoisocaproate (M00432)
Arginine biosynthesis, ornithine => arginine (M00844)
